Glutathione metabolism in Clostridium baratii str. Sullivan
Subsystem of KBase model GCF_000789395.1, a genome-scale metabolic model of Clostridium baratii str. Sullivan. It holds 3 reactions and 8 genes.
The model file names no subsystems; reactions are grouped by the subsystem or pathway that their identifiers have in BiGG, VMH, KEGG or MetaCyc, so a group may be only a fragment of its pathway.

1. L-cysteinylglycine dipeptidase (rxn00650_c0), EC 3.4.11.1, 3.4.11.2, 3.4.11.23
   H2O + Cys-Gly <=> Glycine + L-Cysteine  (cytosol)
   Genes: (U729_RS06715 and U729_RS11310) or U729_RS06075 or U729_RS06125 or (U729_RS14230 and U729_RS08365) or U729_RS06860

2. gamma-L-Glutamyl-L-cysteine:glycine ligase (ADP-forming) (rxn00351_c0), EC 6.3.2.3
   ATP + Glycine + gamma-Glutamylcysteine => ADP + Phosphate + GSH + H+  (cytosol)
   Genes: U729_RS12160

3. L-Glutamate:L-cysteine gamma-ligase (ADP-forming) (rxn00646_c0), EC 6.3.2.2
   ATP + L-Glutamate + L-Cysteine => ADP + Phosphate + H+ + gamma-Glutamylcysteine  (cytosol)
   Genes: U729_RS12160